Glycine, serine, alanine, and threonine metabolism in Rothia mucilaginosa ATCC 25296
Subsystem of AGORA2 Rothia mucilaginosa ATCC 25296, a genome-scale metabolic model of Rothia mucilaginosa ATCC 25296, version 2.01. It holds 14 reactions and 18 genes.

- 3,4-Dihydroxypyridine + O-Acetyl-L-serine <-> 3-(3,4-Dihydroxypyridin-1-yl)-L-alanine + Acetate + 2 H+ in the cytosol. O3-Acetyl-L-serine acetate-lyase (adding 3,4-dihydroxypyridin-1-yl), encoded by ROTMU0001_RS06945.
- L-aspartate + ATP -> 4-Phospho-L-aspartate + ADP in the cytosol. aspartate kinase, irreversible, encoded by 553201.3.1685.peg.
- L-Aspartate 4-semialdehyde + NADP+ + phosphate <-> 4-Phospho-L-aspartate + H+ + NADPH in the cytosol. aspartate-semialdehyde dehydrogenase (EC 1.2.1.11), encoded by 553201.3.830_2.peg. MetaNetX MNXR832.
- Choline + NAD+ -> betaine aldehyde + H+ + NADH in the cytosol. choline dehydrogenase (EC 1.1.1.-, 1.1.1.1), encoded by adhP [ROTMU0001_RS03295] or ROTMU0001_RS01645 [WP_005507785.1] or ROTMU0001_RS07050 [WP_005506884.1] or ROTMU0001_RS03010 [WP_005508058.1]. Rhea 33054; KEGG R08557; MetaNetX MNXR96697.
- L-serine + 5,6,7,8-Tetrahydrofolate <-> Glycine + H2O + 5,10-Methylenetetrahydrofolate in the cytosol. Glycine Hydroxymethyltransferase, Reversible (EC 2.1.2.1), encoded by 553201.3.1408.peg. Rhea 15484; KEGG R00945; MetaNetX MNXR100142.
- Glycine + H+ + Lipoylprotein -> S-Aminomethyldihydrolipoylprotein + CO2 in the cytosol. glycine-cleavage complex (EC 1.4.4.2), encoded by gcvP [ROTMU0001_RS04535]. MetaNetX MNXR55549.
- S-Aminomethyldihydrolipoylprotein + 5,6,7,8-Tetrahydrofolate -> Dihydrolipolprotein + 5,10-Methylenetetrahydrofolate + Ammonium in the cytosol. glycine cleavage complex (EC 2.1.2.10), encoded by (gcvH [ROTMU0001_RS01390] and gcvT [ROTMU0001_RS04540]) or (purN [WP_044143211.1] or purN [ROTMU0001_RS07275]). MetaNetX MNXR82977.
- Dihydrolipolprotein + NAD+ -> H+ + Lipoylprotein + NADH in the cytosol. glycine-cleavage complex (EC 1.8.1.4), encoded by ROTMU0001_RS06785 or (gcvH [ROTMU0001_RS01390] and gcvP [ROTMU0001_RS04535]) or unknown genes and gcvH [ROTMU0001_RS01390]). MetaNetX MNXR2572.
- L-homoserine + NAD+ <-> L-Aspartate 4-semialdehyde + H+ + NADH in the cytosol. homoserine dehydrogenase (NADH) (EC 1.1.1.3), encoded by 553201.3.301.peg. MetaNetX MNXR3044.
- L-homoserine + NADP+ <-> L-Aspartate 4-semialdehyde + H+ + NADPH in the cytosol. homoserine dehydrogenase (NADPH) (EC 1.1.1.3), encoded by 553201.3.301.peg. MetaNetX MNXR3045.
- ATP + L-homoserine -> ADP + H+ + O-phosphonato-L-homoserine(2-) in the cytosol. homoserine kinase (EC 2.7.1.39), encoded by 553201.3.303_6.peg. Rhea 13988; KEGG R01771; MetaNetX MNXR100737.
- H2O + O-phosphonato-L-homoserine(2-) -> phosphate + L-threonine in the cytosol. Threonine Synthase (EC 4.2.3.1), encoded by 553201.3.302.peg. KEGG R01466; MetaNetX MNXR104846.
- L-threonine -> 2-Oxobutanoate + Ammonium in the cytosol. L-Threonine Deaminase (EC 4.3.1.19), encoded by 553201.3.1381_1.peg. KEGG R00996; MetaNetX MNXR104714.
- H2O + H+ + O-Carbamoyl-L-serine <-> CO2 + 2 Ammonium + Pyruvate in the cytosol. O-carbamoyl-L-serine ammonia-lyase (decarboxylating; pyruvate-forming), encoded by ROTMU0001_RS04545 [WP_005508391.1].

Genes: ROTMU0001_RS06945, 553201.3.830_2.peg, 553201.3.1685.peg, adhP, ROTMU0001_RS01645, ROTMU0001_RS07050, ROTMU0001_RS03010, gcvP, gcvH, gcvT, purN, ROTMU0001_RS06785, 553201.3.1408.peg, 553201.3.301.peg, 553201.3.303_6.peg, ROTMU0001_RS04545, 553201.3.1381_1.peg, 553201.3.302.peg